One subsystem of AGORA2 Salmonella enterica subsp enterica serovar Enteritidis str 648901 16 16, a genome-scale metabolic model of Salmonella enterica subsp enterica serovar Enteritidis str 648901 16 16, version 2.01: 415 reactions (part 1 of 2).

1. (S)-propane-1,2-diol diffusion extracellular to periplasm
   (S)-propane-1,2-diol [extracellular space] ⇌ (S)-propane-1,2-diol [periplasm]

2. S-Propane-1,2-diol facilitated transport, periplasmatic
   (S)-propane-1,2-diol [periplasm] ⇌ (S)-propane-1,2-diol [cytosol]

3. 1,5-Diaminopentane diffusion extracellular to periplasm
   1,5-Diaminopentane [extracellular space] ⇌ 1,5-Diaminopentane [periplasm]

4. Lysine/Cadaverine antiporter, periplasmatic
   1,5-Diaminopentane [cytosol] + H+ [periplasm] + L-lysine [periplasm] ⇌ 1,5-Diaminopentane [periplasm] + H+ [cytosol] + L-lysine [cytosol]

5. L-lysine reversible transport via proton symport, periplasmatic
   H+ [periplasm] + L-lysine [periplasm] ⇌ H+ [cytosol] + L-lysine [cytosol]

6. L-lysine transport out via proton antiport (cytoplasm to extracellular), periplasmatic
   H+ [periplasm] + L-lysine [cytosol] → H+ [cytosol] + L-lysine [periplasm]

7. L-lysine diffusion extracellular to periplasm
   L-lysine [extracellular space] ⇌ L-lysine [periplasm]

8. 1,5-Diaminopentane (cadaverine) export, periplasmatic
   1,5-Diaminopentane [cytosol] → 1,5-Diaminopentane [periplasm]

9. 2-Dehydro-3-deoxy-D-gluconate diffusion extracellular to periplasm
   2-Dehydro-3-deoxy-D-gluconate [extracellular space] ⇌ 2-Dehydro-3-deoxy-D-gluconate [periplasm]

10. 2-dehydro-3-deoxy-D-gluconate transport via proton symport, reversible, periplasmatic
   2-Dehydro-3-deoxy-D-gluconate [periplasm] + H+ [periplasm] ⇌ 2-Dehydro-3-deoxy-D-gluconate [cytosol] + H+ [cytosol]

11. 2-Demethylmenaquinone 8 diffusion extracellular to periplasm
   2-Demethylmenaquinone 8 [extracellular space] ⇌ 2-Demethylmenaquinone 8 [periplasm]

12. 2-Demethylmenaquinone 8 uptake via ABC transporter, periplasmatic
   2-Demethylmenaquinone 8 [periplasm] + ATP [cytosol] + H2O [cytosol] → 2-Demethylmenaquinone 8 [cytosol] + ADP [cytosol] + H+ [cytosol] + phosphate [cytosol]

13. (3,4-dihydroxyphenyl)acetate diffusion extracellular to periplasm
   (3,4-dihydroxyphenyl)acetate [extracellular space] ⇌ (3,4-dihydroxyphenyl)acetate [periplasm]

14. (3,4-dihydroxyphenyl)acetate transport in via proton symport reversible, periplasmatic
   (3,4-dihydroxyphenyl)acetate [periplasm] + H+ [periplasm] ⇌ (3,4-dihydroxyphenyl)acetate [cytosol] + H+ [cytosol]

15. L-dopa diffusion extracellular to periplasm
   L-dopa [extracellular space] ⇌ L-dopa [periplasm]

16. L-Dopa/Dopamine antiport, periplasmatic
   L-dopa [periplasm] + Dopamine [cytosol] ⇌ L-dopa [cytosol] + Dopamine [periplasm]

17. Dopamine diffusion extracellular to periplasm
   Dopamine [extracellular space] ⇌ Dopamine [periplasm]

18. 3-Hydroxyphenylacetate diffusion extracellular to periplasm
   3-Hydroxyphenylacetate [extracellular space] ⇌ 3-Hydroxyphenylacetate [periplasm]

19. 3-Hydroxyphenylacetate transport in via proton symport reversible, periplasmatic
   3-Hydroxyphenylacetate [periplasm] + H+ [periplasm] ⇌ 3-Hydroxyphenylacetate [cytosol] + H+ [cytosol]

20. 4-Aminobutanoate diffusion extracellular to periplasm
   4-Aminobutanoate [extracellular space] ⇌ 4-Aminobutanoate [periplasm]

21. Transport of 4-Aminobutyrate  via Proton Symport, Reversible, periplasmatic
   4-Aminobutanoate [periplasm] + H+ [periplasm] ⇌ 4-Aminobutanoate [cytosol] + H+ [cytosol]

22. (4-hydroxyphenyl)acetaldehyde diffusion extracellular to periplasm
   (4-hydroxyphenyl)acetaldehyde [extracellular space] ⇌ (4-hydroxyphenyl)acetaldehyde [periplasm]

23. (4-hydroxyphenyl)acetaldehyde transport in via proton symport reversible, periplasmatic
   (4-hydroxyphenyl)acetaldehyde [periplasm] + H+ [periplasm] ⇌ (4-hydroxyphenyl)acetaldehyde [cytosol] + H+ [cytosol]

24. 5-aminosalicylic acid (Mesalamine) diffusion extracellular to periplasm
   5-Aminosalicylic Acid (Mesalamine) [extracellular space] ⇌ 5-Aminosalicylic Acid (Mesalamine) [periplasm]

25. 5-aminosalicylic acid permease, periplasmatic
   5-Aminosalicylic Acid (Mesalamine) [periplasm] ⇌ 5-Aminosalicylic Acid (Mesalamine) [cytosol]

26. 5-Fluorouracil diffusion extracellular to periplasm
   5-Fluorouracil [extracellular space] ⇌ 5-Fluorouracil [periplasm]

27. 5-Fluorouracil transport via Faciliated Diffusion, periplasmatic
   5-Fluorouracil [periplasm] ⇌ 5-Fluorouracil [cytosol]

28. 7-Aminoclonazepam diffusion extracellular to periplasm
   7-Aminoclonazepam [extracellular space] ⇌ 7-Aminoclonazepam [periplasm]

29. N-Acetyl-5-Aminosalicylic Acid permease, periplasmatic
   N-Acetyl-5-Aminosalicylic Acid [cytosol] ⇌ N-Acetyl-5-Aminosalicylic Acid [periplasm]

30. N-Acetyl-5-Aminosalicylic Acid diffusion extracellular to periplasm
   N-Acetyl-5-Aminosalicylic Acid [extracellular space] ⇌ N-Acetyl-5-Aminosalicylic Acid [periplasm]

31. acetaldehyde diffusion extracellular to periplasm
   Acetaldehyde [extracellular space] ⇌ Acetaldehyde [periplasm]

32. Acetaldehyde Reversible Transport, periplasmatic
   Acetaldehyde [periplasm] ⇌ Acetaldehyde [cytosol]

33. N-acetyl-D-glucosamine diffusion extracellular to periplasm
   N-acetyl-D-glucosamine [extracellular space] ⇌ N-acetyl-D-glucosamine [periplasm]

34. N-acetylglucosamine transport via proton symport irreversible, periplasmatic
   N-acetyl-D-glucosamine [periplasm] + H+ [periplasm] → N-acetyl-D-glucosamine [cytosol] + H+ [cytosol]

35. N-Acetyl-D-glucosamine transport via PEP:Pyr PTS, periplasmatic
   N-acetyl-D-glucosamine [periplasm] + Phosphoenolpyruvate [cytosol] → N-acetyl-D-glucosamine 6-phosphate(2-) [cytosol] + Pyruvate [cytosol]

36. Transport of Pyruvate Reversible via Proton Symport, periplasmatic
   H+ [periplasm] + Pyruvate [periplasm] ⇌ H+ [cytosol] + Pyruvate [cytosol]

37. N-Acetylisoniazid permease, periplasmatic
   N-Acetylisoniazid [cytosol] ⇌ N-Acetylisoniazid [periplasm]

38. N-Acetylisoniazid diffusion extracellular to periplasm
   N-Acetylisoniazid [extracellular space] ⇌ N-Acetylisoniazid [periplasm]

39. N-acetylneuraminate diffusion extracellular to periplasm
   N-acetylneuraminate [extracellular space] ⇌ N-acetylneuraminate [periplasm]

40. N-acetylneuraminic acid uptake via ABC transporter, periplasmatic
   N-acetylneuraminate [periplasm] + ATP [cytosol] + H2O [cytosol] → N-acetylneuraminate [cytosol] + ADP [cytosol] + H+ [cytosol] + phosphate [cytosol]

41. acetate diffusion extracellular to periplasm
   Acetate [extracellular space] ⇌ Acetate [periplasm]

42. acetate transporter, periplasmatic
   Acetate [periplasm] ⇌ Acetate [cytosol]

43. Adenine diffusion extracellular to periplasm
   Adenine [extracellular space] ⇌ Adenine [periplasm]

44. Adenosylcobalamin diffusion extracellular to periplasm
   Adenosylcobalamin [extracellular space] ⇌ Adenosylcobalamin [periplasm]

45. Adenosylcobalamin transport via ABC system, periplasmatic
   Adenosylcobalamin [periplasm] + ATP [cytosol] + H2O [cytosol] → Adenosylcobalamin [cytosol] + ADP [cytosol] + H+ [cytosol] + phosphate [cytosol]

46. Release of B12 by SIMPle Diffusion, periplasmatic
   Adenosylcobalamin [cytosol] → Adenosylcobalamin [periplasm]

47. 2-Oxoglutarate diffusion extracellular to periplasm
   2-Oxoglutarate [extracellular space] ⇌ 2-Oxoglutarate [periplasm]

48. 2-oxoglutarate reversible transport via symport, periplasmatic
   2-Oxoglutarate [periplasm] + H+ [periplasm] ⇌ 2-Oxoglutarate [cytosol] + H+ [cytosol]

49. L-alanyl-L-aspartate diffusion extracellular to periplasm
   L-alanyl-L-aspartate [extracellular space] ⇌ L-alanyl-L-aspartate [periplasm]

50. L-alanyl-L-aspartate transport via ABC system, periplasmatic
   L-alanyl-L-aspartate [periplasm] + ATP [cytosol] + H2O [cytosol] → ADP [cytosol] + L-alanyl-L-aspartate [cytosol] + H+ [cytosol] + phosphate [cytosol]

51. L-alanyl-L-glutamine diffusion extracellular to periplasm
   L-alanyl-L-glutamine [extracellular space] ⇌ L-alanyl-L-glutamine [periplasm]

52. L-alanyl-L-glutamine transport via ABC system, periplasmatic
   L-alanyl-L-glutamine [periplasm] + ATP [cytosol] + H2O [cytosol] → ADP [cytosol] + L-alanyl-L-glutamine [cytosol] + H+ [cytosol] + phosphate [cytosol]

53. L-alanyl-L-glutamate diffusion extracellular to periplasm
   L-alanyl-L-glutamate [extracellular space] ⇌ L-alanyl-L-glutamate [periplasm]

54. L-alanyl-L-glutamate transport via ABC system, periplasmatic
   L-alanyl-L-glutamate [periplasm] + ATP [cytosol] + H2O [cytosol] → ADP [cytosol] + L-alanyl-L-glutamate [cytosol] + H+ [cytosol] + phosphate [cytosol]

55. L-alanylglycine diffusion extracellular to periplasm
   L-alanylglycine [extracellular space] ⇌ L-alanylglycine [periplasm]

56. L-alanylglycine transport via ABC system, periplasmatic
   L-alanylglycine [periplasm] + ATP [cytosol] + H2O [cytosol] → ADP [cytosol] + L-alanylglycine [cytosol] + H+ [cytosol] + phosphate [cytosol]

57. L-alanyl-L-histidine diffusion extracellular to periplasm
   L-alanyl-L-histidine [extracellular space] ⇌ L-alanyl-L-histidine [periplasm]

58. L-alanyl-L-histidine transport via ABC system, periplasmatic
   L-alanyl-L-histidine [periplasm] + ATP [cytosol] + H2O [cytosol] → ADP [cytosol] + L-alanyl-L-histidine [cytosol] + H+ [cytosol] + phosphate [cytosol]

59. L-alanyl-L-leucine diffusion extracellular to periplasm
   L-alanyl-L-leucine [extracellular space] ⇌ L-alanyl-L-leucine [periplasm]

60. L-alanyl-L-leucine transport via ABC system, periplasmatic
   L-alanyl-L-leucine [periplasm] + ATP [cytosol] + H2O [cytosol] → ADP [cytosol] + L-alanyl-L-leucine [cytosol] + H+ [cytosol] + phosphate [cytosol]

61. L-alanyl-L-threonine diffusion extracellular to periplasm
   L-alanyl-L-threonine [extracellular space] ⇌ L-alanyl-L-threonine [periplasm]

62. L-alanyl-L-threonine transport via ABC system, periplasmatic
   L-alanyl-L-threonine [periplasm] + ATP [cytosol] + H2O [cytosol] → ADP [cytosol] + L-alanyl-L-threonine [cytosol] + H+ [cytosol] + phosphate [cytosol]

63. D-alanine diffusion extracellular to periplasm
   D-alanine [extracellular space] ⇌ D-alanine [periplasm]

64. D-Alanine Transport via Proton Symport, periplasmatic
   D-alanine [periplasm] + H+ [periplasm] ⇌ D-alanine [cytosol] + H+ [cytosol]

65. L-alanine diffusion extracellular to periplasm
   L-alanine [extracellular space] ⇌ L-alanine [periplasm]

66. Transport of Alanine via Pat4, periplasmatic
   L-alanine [periplasm] ⇌ L-alanine [cytosol]

67. L-alanine transport in via proton symport, periplasmatic
   L-alanine [periplasm] + H+ [periplasm] → L-alanine [cytosol] + H+ [cytosol]

68. Allantoin diffusion extracellular to periplasm
   Allantoin [extracellular space] ⇌ Allantoin [periplasm]

69. Allatoin transport in via proton symport, periplasmatic
   Allantoin [periplasm] + H+ [periplasm] ⇌ Allantoin [cytosol] + H+ [cytosol]

70. 7-Amino Nitrozepam diffusion extracellular to periplasm
   7-Amino Nitrozepam [extracellular space] ⇌ 7-Amino Nitrozepam [periplasm]

71. Arabinotriose diffusion extracellular to periplasm
   Arabinotriose [extracellular space] ⇌ Arabinotriose [periplasm]

72. L-arabinose diffusion extracellular to periplasm
   L-arabinose [extracellular space] ⇌ L-arabinose [periplasm]

73. L-arabinose transport via ABC system, periplasmatic, EC 3.6.3.17
   L-arabinose [periplasm] + ATP [cytosol] + H2O [cytosol] → ADP [cytosol] + L-arabinose [cytosol] + H+ [cytosol] + phosphate [cytosol]

74. Arbutin diffusion extracellular to periplasm
   Arbutin [extracellular space] ⇌ Arbutin [periplasm]

75. arbutin transport via PEP:Pyr PTS, periplasmatic
   Arbutin [periplasm] + Phosphoenolpyruvate [cytosol] → Arbutin 6-phosphate [cytosol] + Pyruvate [cytosol]

76. L-arginine diffusion extracellular to periplasm
   L-arginine [extracellular space] ⇌ L-arginine [periplasm]

77. Y+Lat2 Utilized Transport, periplasmatic
   L-arginine [periplasm] + Ornithine [cytosol] ⇌ L-arginine [cytosol] + Ornithine [periplasm]

78. ornithine transport via ABC system, periplasmatic, EC 3.6.3.21
   ATP [cytosol] + H2O [cytosol] + Ornithine [periplasm] → ADP [cytosol] + H+ [cytosol] + Ornithine [cytosol] + phosphate [cytosol]

79. orntithine reversible transport in via proton symport, periplasmatic
   H+ [periplasm] + Ornithine [periplasm] ⇌ H+ [cytosol] + Ornithine [cytosol]

80. putrescine/ornithine antiporter, periplasmatic
   Ornithine [cytosol] + Putrescine [periplasm] ⇌ Ornithine [periplasm] + Putrescine [cytosol]

81. Ornithine diffusion extracellular to periplasm
   Ornithine [extracellular space] ⇌ Ornithine [periplasm]

82. L-aspartate diffusion extracellular to periplasm
   L-aspartate [extracellular space] ⇌ L-aspartate [periplasm]

83. L-aspartate transport via ABC system, periplasmatic, EC 3.6.3.21
   L-aspartate [periplasm] + ATP [cytosol] + H2O [cytosol] → ADP [cytosol] + L-aspartate [cytosol] + H+ [cytosol] + phosphate [cytosol]

84. Aspartate transport via proton symport (2 H) irreversible, periplasmatic
   L-aspartate [periplasm] + 2 H+ [periplasm] → L-aspartate [cytosol] + 2 H+ [cytosol]

85. L-asparate transport via proton symport (3 H), periplasmatic
   L-aspartate [periplasm] + 3 H+ [periplasm] → L-aspartate [cytosol] + 3 H+ [cytosol]

86. (R)-3-hydroxybutyrate diffusion extracellular to periplasm
   (R)-3-hydroxybutyrate [extracellular space] ⇌ (R)-3-hydroxybutyrate [periplasm]

87. Transport of (R)-3-hydroxybutanoate [extraorganism-cytosol](passive), periplasmatic
   (R)-3-hydroxybutyrate [periplasm] ⇌ (R)-3-hydroxybutyrate [cytosol]

88. Benzamide transport via proton symport, periplasm
   Benzamide [periplasm] + H+ [periplasm] ⇌ Benzamide [cytosol] + H+ [cytosol]

89. beta-glucuronidase reaction product export Benzoate, periplasmatic
   benzoate [cytosol] → benzoate [periplasm]

90. benzoate diffusion extracellular to periplasm
   benzoate [extracellular space] ⇌ benzoate [periplasm]

91. chenodeoxycholate diffusion extracellular to periplasm
   chenodeoxycholate [extracellular space] ⇌ chenodeoxycholate [periplasm]

92. calcium(2+) diffusion extracellular to periplasm, EC 3.6.3.8
   calcium(2+) [extracellular space] ⇌ calcium(2+) [periplasm]

93. Calcium transport via proton antiport, irreversible, periplasmatic
   calcium(2+) [periplasm] + H+ [cytosol] → calcium(2+) [cytosol] + H+ [periplasm]

94. Cob(I)alamin diffusion extracellular to periplasm
   Cob(I)alamin [extracellular space] ⇌ Cob(I)alamin [periplasm]

95. Cob(1)alamin transport via ABC system, periplasmatic, EC 3.6.3.33
   ATP [cytosol] + Cob(I)alamin [periplasm] + H2O [cytosol] → ADP [cytosol] + Cob(I)alamin [cytosol] + H+ [cytosol] + phosphate [cytosol]

96. Cobalamin secretion, periplasmatic
   Cob(I)alamin [cytosol] → Cob(I)alamin [periplasm]

97. Cob(II)alamin diffusion extracellular to periplasm
   Cob(II)alamin [extracellular space] ⇌ Cob(II)alamin [periplasm]

98. Cob(II)alamin transport via ABC system, periplasmatic
   ATP [cytosol] + Cob(II)alamin [periplasm] + H2O [cytosol] → ADP [cytosol] + Cob(II)alamin [cytosol] + H+ [cytosol] + phosphate [cytosol]

99. cadmium transport out via ABC system, periplasmatic
   ATP [cytosol] + Cadmium [cytosol] + H2O [cytosol] → ADP [cytosol] + Cadmium [periplasm] + H+ [cytosol] + phosphate [cytosol]

100. Cadmium diffusion extracellular to periplasm
   Cadmium [extracellular space] ⇌ Cadmium [periplasm]

101. L-cysteinylglycine diffusion extracellular to periplasm
   L-cysteinylglycine [extracellular space] ⇌ L-cysteinylglycine [periplasm]

102. L-cysteinylglycine transport via ABC system, periplasmatic
   ATP [cytosol] + L-cysteinylglycine [periplasm] + H2O [cytosol] → ADP [cytosol] + L-cysteinylglycine [cytosol] + H+ [cytosol] + phosphate [cytosol]

103. Chloramphenicol diffusion extracellular to periplasm
   Chloramphenicol [extracellular space] ⇌ Chloramphenicol [periplasm]

104. Cholate diffusion extracellular to periplasm
   Cholate [extracellular space] ⇌ Cholate [periplasm]

105. Citrate diffusion extracellular to periplasm
   Citrate [extracellular space] ⇌ Citrate [periplasm]

106. citrate transport in via proton symport, periplasmatic
   Citrate [periplasm] + H+ [periplasm] → Citrate [cytosol] + H+ [cytosol]

107. Citrate transport via succinate antiport, periplasmatic
   Citrate [periplasm] + Succinate [cytosol] ⇌ Citrate [cytosol] + Succinate [periplasm]

108. succinate transport via proton symport (2 H), periplasmatic
   2 H+ [periplasm] + Succinate [periplasm] → 2 H+ [cytosol] + Succinate [cytosol]

109. Succinate transport via diffusion, periplasmatic
   Succinate [cytosol] ⇌ Succinate [periplasm]

110. Succintate transport via proton symport (3 H), periplasmatic
   3 H+ [periplasm] + Succinate [periplasm] → 3 H+ [cytosol] + Succinate [cytosol]

111. Succinate diffusion extracellular to periplasm
   Succinate [extracellular space] ⇌ Succinate [periplasm]

112. Chloride diffusion extracellular to periplasm
   Chloride [extracellular space] ⇌ Chloride [periplasm]

113. Major Facilitator(MFS) TCDB:2.A.1.14.6, periplasmatic
   Chloride [periplasm] ⇌ Chloride [cytosol]

114. carbon dioxide diffusion extracellular to periplasm
   CO2 [extracellular space] ⇌ CO2 [periplasm]

115. CO2 Transporter via Diffusion, periplasmatic
   CO2 [periplasm] ⇌ CO2 [cytosol]

116. Co2+ diffusion extracellular to periplasm
   Co2+ [extracellular space] ⇌ Co2+ [periplasm]

117. cobalt transport in/out via permease (no H+), periplasmatic
   Co2+ [cytosol] ⇌ Co2+ [periplasm]

118. L-Carnitine diffusion extracellular to periplasm
   L-Carnitine [extracellular space] ⇌ L-Carnitine [periplasm]

119. Carnitine/butyrobetaine antiporter, periplasmatic
   L-Carnitine [periplasm] + gamma-butyrobetaine [cytosol] ⇌ L-Carnitine [cytosol] + gamma-butyrobetaine [periplasm]

120. gamma-butyrobetaine diffusion extracellular to periplasm
   gamma-butyrobetaine [extracellular space] ⇌ gamma-butyrobetaine [periplasm]

121. cytosine diffusion extracellular to periplasm
   cytosine [extracellular space] ⇌ cytosine [periplasm]

122. cytosine transport in via proton symport, periplasmatic
   cytosine [periplasm] + H+ [periplasm] → cytosine [cytosol] + H+ [cytosol]

123. crotonobetaine diffusion extracellular to periplasm
   crotonobetaine [extracellular space] ⇌ crotonobetaine [periplasm]

124. Crotonobetaine transport, periplasmatic
   crotonobetaine [cytosol] → crotonobetaine [periplasm]

125. Cu2+ diffusion extracellular to periplasm
   Cu2+ [extracellular space] ⇌ Cu2+ [periplasm]

126. Copper transport via ABC system, periplasmatic
   ATP [cytosol] + Cu2+ [periplasm] + H2O [cytosol] → ADP [cytosol] + Cu2+ [cytosol] + H+ [cytosol] + phosphate [cytosol]

127. Copper export via ATPase, periplasmatic
   ATP [cytosol] + Cu2+ [cytosol] + H2O [cytosol] → ADP [cytosol] + Cu2+ [periplasm] + H+ [cytosol] + phosphate [cytosol]

128. L-cysteine diffusion extracellular to periplasm
   L-cysteine [extracellular space] ⇌ L-cysteine [periplasm]

129. L-cysteine reversible transport via proton symport, periplasmatic
   L-cysteine [periplasm] + H+ [periplasm] ⇌ L-cysteine [cytosol] + H+ [cytosol]

130. Clonazepam diffusion extracellular to periplasm
   Clonazepam [extracellular space] ⇌ Clonazepam [periplasm]

131. deoxycholic acid diffusion extracellular to periplasm
   deoxycholic acid [extracellular space] ⇌ deoxycholic acid [periplasm]

132. Gemcitabine diffusion extracellular to periplasm
   Gemcitabine [extracellular space] ⇌ Gemcitabine [periplasm]

133. Cytidine Deaminase (Gemcitabine), periplasmatic
   Gemcitabine + H2O + H+ → 2,2-Difluorodeoxyuridine + Ammonium  (periplasm)

134. 2,2-Difluorodeoxyuridine diffusion extracellular to periplasm
   2,2-Difluorodeoxyuridine [extracellular space] ⇌ 2,2-Difluorodeoxyuridine [periplasm]

135. glycochenodeoxycholate diffusion extracellular to periplasm
   glycochenodeoxycholate [extracellular space] ⇌ glycochenodeoxycholate [periplasm]

136. Dimethyl sulfoxide diffusion extracellular to periplasm
   Dimethyl sulfoxide [extracellular space] ⇌ Dimethyl sulfoxide [periplasm]

137. Dimethyl sulfide diffusion extracellular to periplasm
   Dimethyl sulfide [extracellular space] ⇌ Dimethyl sulfide [periplasm]

138. 2-deoxy-D-ribose diffusion extracellular to periplasm
   2-deoxy-D-ribose [extracellular space] ⇌ 2-deoxy-D-ribose [periplasm]

139. Deoxyribose transport via ABC system, periplasmatic
   ATP [cytosol] + 2-deoxy-D-ribose [periplasm] + H2O [cytosol] → ADP [cytosol] + 2-deoxy-D-ribose [cytosol] + H+ [cytosol] + phosphate [cytosol]

140. etha[c] diffusion extracellular to periplasm
   Ethanolamine [extracellular space] ⇌ Ethanolamine [periplasm]

141. Ethanolamine transport in via proton symport, periplasmatic
   Ethanolamine [periplasm] + H+ [periplasm] → Ethanolamine [cytosol] + H+ [cytosol]

142. ethanol diffusion extracellular to periplasm
   Ethanol [extracellular space] ⇌ Ethanol [periplasm]

143. ethanol reversible transport via proton symport, periplasmatic
   Ethanol [periplasm] + H+ [periplasm] ⇌ Ethanol [cytosol] + H+ [cytosol]

144. 5-Fluorocytosine diffusion extracellular to periplasm
   5-Fluorocytosine [extracellular space] ⇌ 5-Fluorocytosine [periplasm]

145. 5-fluorocytosine transport via Faciliated Diffusion, periplasmatic
   5-Fluorocytosine [periplasm] ⇌ 5-Fluorocytosine [cytosol]

146. Fe2+ diffusion extracellular to periplasm
   Fe2+ [extracellular space] ⇌ Fe2+ [periplasm]

147. iron (II) transport via ABC system, periplasmatic
   ATP [cytosol] + Fe2+ [periplasm] + H2O [cytosol] → ADP [cytosol] + Fe2+ [cytosol] + H+ [cytosol] + phosphate [cytosol]

148. Fe3+ diffusion extracellular to periplasm
   Fe3+ [extracellular space] ⇌ Fe3+ [periplasm]

149. iron (III) transport via ABC system, periplasmatic, EC 3.6.3.30
   ATP [cytosol] + Fe3+ [periplasm] + H2O [cytosol] → ADP [cytosol] + Fe3+ [cytosol] + H+ [cytosol] + phosphate [cytosol]

150. Ferrichrome diffusion extracellular to periplasm
   Ferrichrome [extracellular space] ⇌ Ferrichrome [periplasm]

151. Ferrichrome transport via ABC module, periplasmatic, EC 3.6.3.34
   ATP [cytosol] + Ferrichrome [periplasm] + H2O [cytosol] → ADP [cytosol] + Ferrichrome [cytosol] + H+ [cytosol] + phosphate [cytosol]

152. Formate diffusion extracellular to periplasm
   Formate [extracellular space] ⇌ Formate [periplasm]

153. formate transport in via proton symport, periplasmatic
   Formate [periplasm] + H+ [periplasm] ⇌ Formate [cytosol] + H+ [cytosol]

154. D-Fructose diffusion extracellular to periplasm
   D-Fructose [extracellular space] ⇌ D-Fructose [periplasm]

155. D-fructose transport via PEP:Pyr PTS, periplasmatic
   D-Fructose [periplasm] + Phosphoenolpyruvate [cytosol] → D-Fructose 1-phosphate [cytosol] + Pyruvate [cytosol]

156. L-Fucose 1-phosphate diffusion extracellular to periplasm
   L-Fucose 1-phosphate [extracellular space] ⇌ L-Fucose 1-phosphate [periplasm]

157. Fucose 1-phosphate transport via phosphate antiport, periplasmatic
   L-Fucose 1-phosphate [periplasm] + 2 phosphate [cytosol] ⇌ L-Fucose 1-phosphate [cytosol] + 2 phosphate [periplasm]

158. L-fucose diffusion extracellular to periplasm
   L-fucose [extracellular space] ⇌ L-fucose [periplasm]

159. L-fucose transport via proton symport (2 per proton), periplasmatic
   2 L-fucose [periplasm] + H+ [periplasm] ⇌ 2 L-fucose [cytosol] + H+ [cytosol]

160. Fumarate diffusion extracellular to periplasm
   Fumarate [extracellular space] ⇌ Fumarate [periplasm]

161. Fumarate transport via proton symport (2 H), periplasmatic
   Fumarate [periplasm] + 2 H+ [periplasm] → Fumarate [cytosol] + 2 H+ [cytosol]

162. fumarate reversible transport via symport, periplasmatic
   Fumarate [periplasm] + H+ [periplasm] ⇌ Fumarate [cytosol] + H+ [cytosol]

163. D-Glucose 6-phosphate diffusion extracellular to periplasm
   D-Glucose 6-phosphate [extracellular space] ⇌ D-Glucose 6-phosphate [periplasm]

164. Glucose-6-phosphate transport via phosphate antiport, periplasmatic
   D-Glucose 6-phosphate [periplasm] + 2 phosphate [cytosol] → D-Glucose 6-phosphate [cytosol] + 2 phosphate [periplasm]

165. D-Galactonate diffusion extracellular to periplasm
   D-Galactonate [extracellular space] ⇌ D-Galactonate [periplasm]

166. D-galactonate transport via proton symport, reversible, periplasmatic
   D-Galactonate [periplasm] + H+ [periplasm] ⇌ D-Galactonate [cytosol] + H+ [cytosol]

167. D-Galactarate diffusion extracellular to periplasm
   D-Galactarate [extracellular space] ⇌ D-Galactarate [periplasm]

168. galactarate transport in via proton symport, periplasmatic
   D-Galactarate [periplasm] + H+ [periplasm] ⇌ D-Galactarate [cytosol] + H+ [cytosol]

169. galactitol diffusion extracellular to periplasm
   galactitol [extracellular space] ⇌ galactitol [periplasm]

170. Galactitol transport via PEP:Pyr PTS, periplasmatic
   galactitol [periplasm] + Phosphoenolpyruvate [cytosol] → Galactitol 1-phosphate [cytosol] + Pyruvate [cytosol]

171. galacturonate transport in via proton symport, periplasmatic
   D-Galacturonate [cytosol] + H+ [cytosol] ⇌ D-Galacturonate [periplasm] + H+ [periplasm]

172. D-Galacturonate diffusion extracellular to periplasm
   D-Galacturonate [extracellular space] ⇌ D-Galacturonate [periplasm]

173. D-Galactose diffusion extracellular to periplasm
   D-Galactose [extracellular space] ⇌ D-Galactose [periplasm]

174. D-galactose transport via ABC system, periplasmatic, EC 3.6.3.17
   ATP [cytosol] + D-Galactose [periplasm] + H2O [cytosol] → ADP [cytosol] + D-Galactose [cytosol] + H+ [cytosol] + phosphate [cytosol]

175. D-Galactose Transport via Proton Symport, periplasmatic
   D-Galactose [periplasm] + 2 H+ [periplasm] ⇌ D-Galactose [cytosol] + 2 H+ [cytosol]

176. D-Glucosamine diffusion extracellular to periplasm
   D-Glucosamine [extracellular space] ⇌ D-Glucosamine [periplasm]

177. D-glucosamine transport via PEP:Pyr PTS, periplasmatic
   D-Glucosamine [periplasm] + Phosphoenolpyruvate [cytosol] → D-Glucosamine 6-phosphate [cytosol] + Pyruvate [cytosol]

178. glucosamine transport (proton symport), periplasmatic
   D-Glucosamine [periplasm] + H+ [periplasm] ⇌ D-Glucosamine [cytosol] + H+ [cytosol]

179. gamma-butyrobetaine transport, periplasmatic
   gamma-butyrobetaine [cytosol] → gamma-butyrobetaine [periplasm]

180. glycolaldehyde diffusion extracellular to periplasm
   glycolaldehyde [extracellular space] ⇌ glycolaldehyde [periplasm]

181. Glycoaldehydye reversible transport, periplasmatic
   glycolaldehyde [periplasm] ⇌ glycolaldehyde [cytosol]

182. Glycocholate diffusion extracellular to periplasm
   glycocholate [extracellular space] ⇌ glycocholate [periplasm]

183. D-gluconate diffusion extracellular to periplasm
   D-gluconate [extracellular space] ⇌ D-gluconate [periplasm]

184. D-gluconate transport via proton symport, reversible, periplasmatic
   D-gluconate [periplasm] + H+ [periplasm] ⇌ D-gluconate [cytosol] + H+ [cytosol]

185. D-glucarate(2-) diffusion extracellular to periplasm
   D-glucarate(2-) [extracellular space] ⇌ D-glucarate(2-) [periplasm]

186. glucarate transport in via proton symport, periplasmatic
   D-glucarate(2-) [periplasm] + H+ [periplasm] ⇌ D-glucarate(2-) [cytosol] + H+ [cytosol]

187. D-glucuronate diffusion extracellular to periplasm
   D-glucuronate [extracellular space] ⇌ D-glucuronate [periplasm]

188. glucuronate transport in via proton symport, periplasmatic
   D-glucuronate [periplasm] + H+ [periplasm] ⇌ D-glucuronate [cytosol] + H+ [cytosol]

189. D-glucose diffusion extracellular to periplasm
   D-glucose [extracellular space] ⇌ D-glucose [periplasm]

190. D-glucose transport via ABC system, periplasmatic, EC 3.6.3.17
   ATP [cytosol] + D-glucose [periplasm] + H2O [cytosol] → ADP [cytosol] + D-glucose [cytosol] + H+ [cytosol] + phosphate [cytosol]

191. D-glucose transport via PEP:Pyr PTS, periplasmatic
   D-glucose [periplasm] + Phosphoenolpyruvate [cytosol] → D-Glucose 6-phosphate [cytosol] + Pyruvate [cytosol]

192. D-glucose transport in via proton symport, periplasmatic
   D-glucose [periplasm] + H+ [periplasm] → D-glucose [cytosol] + H+ [cytosol]

193. L-glutamine diffusion extracellular to periplasm
   L-glutamine [extracellular space] ⇌ L-glutamine [periplasm]

194. L-glutamine transport via ABC system, periplasmatic, EC 3.6.3.21
   ATP [cytosol] + L-glutamine [periplasm] + H2O [cytosol] → ADP [cytosol] + L-glutamine [cytosol] + H+ [cytosol] + phosphate [cytosol]

195. L-glutamate diffusion extracellular to periplasm
   L-glutamate [extracellular space] ⇌ L-glutamate [periplasm]

196. L-glutamate transport via ABC system, periplasmatic, EC 3.6.3.21
   ATP [cytosol] + L-glutamate [periplasm] + H2O [cytosol] → ADP [cytosol] + L-glutamate [cytosol] + H+ [cytosol] + phosphate [cytosol]

197. L-glutamate transport via proton symport, reversible, periplasmatic
   L-glutamate [periplasm] + H+ [periplasm] ⇌ L-glutamate [cytosol] + H+ [cytosol]

198. Major Facilitator (Mfs) Tcdb:2.A.18.6.3, periplasmatic
   L-glutamate [periplasm] + Sodium [periplasm] → L-glutamate [cytosol] + Sodium [cytosol]

199. Glycyl-L-asparagine diffusion extracellular to periplasm
   Glycyl-L-asparagine [extracellular space] ⇌ Glycyl-L-asparagine [periplasm]

200. Glycyl-L-asparagine transport via ABC system, periplasmatic
   ATP [cytosol] + Glycyl-L-asparagine [periplasm] + H2O [cytosol] → ADP [cytosol] + Glycyl-L-asparagine [cytosol] + H+ [cytosol] + phosphate [cytosol]

201. Glycyl-L-aspartate diffusion extracellular to periplasm
   Glycyl-L-aspartate [extracellular space] ⇌ Glycyl-L-aspartate [periplasm]

202. Glycyl-L-aspartate transport via ABC system, periplasmatic
   ATP [cytosol] + Glycyl-L-aspartate [periplasm] + H2O [cytosol] → ADP [cytosol] + Glycyl-L-aspartate [cytosol] + H+ [cytosol] + phosphate [cytosol]

203. glycine betaine diffusion extracellular to periplasm
   glycine betaine [extracellular space] ⇌ glycine betaine [periplasm]

204. Glycine betaine transport via ABC system, periplasmatic
   ATP [cytosol] + glycine betaine [periplasm] + H2O [cytosol] → ADP [cytosol] + glycine betaine [cytosol] + H+ [cytosol] + phosphate [cytosol]

205. Glycerol 3-phosphate diffusion extracellular to periplasm
   Glycerol 3-phosphate [extracellular space] ⇌ Glycerol 3-phosphate [periplasm]

Subsystem: Transport, periplasmatic